One subsystem of Campylobacter_jejuni_subsp._jejuni_NCTC_11168_SEED_model (dengxiao01/model_contorl), a genome-scale metabolic model of Campylobacter jejuni subsp. jejuni NCTC 11168 = ATCC 700819: 8 reactions and 22 genes.
The model file names no subsystems; reactions are grouped by the subsystem or pathway that their identifiers have in BiGG, VMH, KEGG or MetaCyc, so a group may be only a fragment of its pathway.

reaction | equation | compartment | EC | gene rule | PMID
mnxr145285c3 | diphosphate + H2O -> H(+) + 2 phosphate | cytoplasm | 3.1.3.1, 3.1.3.2, 3.6.1.1, 3.6.2.1 | peg.599 | -
mnxr96434c3c2 | Ca(2+) [extracellular region] + ATP [cytoplasm] + H2O [cytoplasm] -> Ca(2+) [cytoplasm] + H(+) [cytoplasm] + ADP [cytoplasm] + phosphate [cytoplasm] | several | 3.6.3.-, 3.6.3.8 | - | -
mnxr99641c3 | ubiquinol-8 + fumarate <-> ubiquinone-8 + succinate | cytoplasm | 1.3.5.1, 1.3.99.1 | (peg.377 and peg.378) or (peg.405 and peg.406) | -
mnxr100753c3c2 | 2 PMF [cytoplasm] + H2 [cytoplasm] + ubiquinone-8 [cytoplasm] -> 2 PMF [extracellular region] + ubiquinol-8 [cytoplasm] | several | 1.18.99.1 | peg.72 | -
mnxr145787c2c3 | 2 PMF [extracellular region] + nitrite [cytoplasm] + ubiquinone-8 [cytoplasm] + H2O [cytoplasm] <-> 2 PMF [cytoplasm] + ubiquinol-8 [cytoplasm] + nitrate [cytoplasm] | several | - | peg.1660 and peg.719 and peg.720 and peg.722 | -
mnxr145789c2c3 | 2 PMF [extracellular region] + nitrite [cytoplasm] + menaquinone-8 [cytoplasm] + H2O [cytoplasm] <-> 2 PMF [cytoplasm] + menaquinol-8 [cytoplasm] + nitrate [cytoplasm] | several | - | peg.719 | -
mnxr153059c2c3 | 4 PMF [extracellular region] + H(+) [cytoplasm] + ADP [cytoplasm] + phosphate [cytoplasm] <-> 4 PMF [cytoplasm] + ATP [cytoplasm] + H2O [cytoplasm] | several | 3.6.3.14, 7.1.2.2 | peg.1129 and peg.866 and peg.92 and peg.93 and peg.94 and peg.95 and peg.96 and peg.97 | -
mnxr97035c3c2 | 5 PMF [cytoplasm] + 2 ubiquinol-8 [cytoplasm] + O2 [cytoplasm] -> 5 PMF [extracellular region] + 2 ubiquinone-8 [cytoplasm] + 2 H2O [cytoplasm] | several | - | (peg.1110 and peg.1111) or peg.407 or (peg.72 and peg.73) | -

Genes: peg.72, peg.599, peg.1660, peg.719, peg.720, peg.722, peg.1129, peg.866, peg.92, peg.93, peg.94, peg.95, peg.96, peg.97, peg.1110, peg.1111, peg.407, peg.73, peg.377, peg.378, peg.405, peg.406

Subsystem: Oxidative Phosphorylation